Monobactam biosynthesis - Paenibacillus polymyxa Sb3-1
KEGG pathway ppoy00261
Organism: Paenibacillus polymyxa Sb3-1 (Prokaryotes > Bacteria > Bacilli > Paenibacillus)
Projected from a reference pathway through KEGG orthologs, so not all of it need apply to this organism.
Class: Metabolism > Biosynthesis of other secondary metabolites

Monobactams are beta-lactam antibiotics containing a monocyclic beta-lactam nucleus, which is structurally different from penicillin and cephalosporin core structures with another fused ring. This diagram shows biosynthesis of nocardicin A, a naturally occurring monobactam, via the pentapeptide formed by condensation of L-4-hydroxyphenylglycine (L-pHPG), L-arginine and L-serine. Other naturally occurring monobactams are also shown but the biosynthetic pathway is not yet fully characterized. Sulfazecin and other 3-aminomonobactamic acid derivatives are derived from serine or threonine, and tabtoxinine-beta-lactam is a phytotoxin. Aztreonam, a synthetic monobactam originally isolated as SQ 26,180 from Chromobacterium violaceum, is the first clinically used monobactam.

## Reactions
- L-Aspartate => 4-Phospho-L-aspartate. ATP + L-Aspartate <=> ADP + 4-Phospho-L-aspartate (R00480, EC 2.7.2.4). Catalysed by aspartate kinase: RE92_02120, RE92_21570.
- Sulfate => Adenylyl sulfate. ATP + Sulfate <=> Diphosphate + Adenylyl sulfate (R00529, EC 2.7.7.4). Catalysed by sulfate adenylyltransferase: sat (RE92_14990).
- Pyruvate + L-Aspartate 4-semialdehyde => (2S,4S)-4-Hydroxy-2,3,4,5-tetrahydrodipicolinate. L-Aspartate 4-semialdehyde + Pyruvate <=> (2S,4S)-4-Hydroxy-2,3,4,5-tetrahydrodipicolinate + H2O (R10147, EC 4.3.3.7). Catalysed by 4-hydroxy-tetrahydrodipicolinate synthase: RE92_00160, RE92_02115, RE92_24190.
- (2S,4S)-4-Hydroxy-2,3,4,5-tetrahydrodipicolinate => 2,3,4,5-Tetrahydrodipicolinate. 2,3,4,5-Tetrahydrodipicolinate + NAD+ + H2O <=> (2S,4S)-4-Hydroxy-2,3,4,5-tetrahydrodipicolinate + NADH + H+ (R04198, EC 1.17.1.8). Catalysed by 4-hydroxy-tetrahydrodipicolinate reductase: RE92_22240.
- (2S,4S)-4-Hydroxy-2,3,4,5-tetrahydrodipicolinate => 2,3,4,5-Tetrahydrodipicolinate. 2,3,4,5-Tetrahydrodipicolinate + NADP+ + H2O <=> (2S,4S)-4-Hydroxy-2,3,4,5-tetrahydrodipicolinate + NADPH + H+ (R04199, EC 1.17.1.8). Catalysed by 4-hydroxy-tetrahydrodipicolinate reductase: RE92_22240.

## Other genes on the map
- RE92_02125: aspartate-semialdehyde dehydrogenase [K00133; EC 1.2.1.11]

## Compounds on the reference map, across all species
S-Adenosyl-L-methionine; Pyruvate; L-Aspartate; Sulfate; L-Arginine; L-Serine; L-Tyrosine; L-Threonine; Adenylyl sulfate; L-Aspartate 4-semialdehyde; Isonocardicin A; 3-(4-Hydroxyphenyl)pyruvate; Nocardicin E; Nocardicin A; 4-Phospho-L-aspartate; (S)-4-Hydroxymandelate; 4-Hydroxyphenylglyoxylate; 2,3,4,5-Tetrahydrodipicolinate; N-Acetyl-L-2-amino-6-oxopimelate; L-4-Hydroxyphenylglycine; SQ 26180; Nocardicin C; Isonocardicin C; Nocardicin G; (2S,4S)-4-Hydroxy-2,3,4,5-tetrahydrodipicolinate; C20911; C20912; C20913; C20914; C20915; C20916; Tabtoxin; Tabtoxinine-beta-lactam; Isotabtoxin; Tabtoxinine-delta-lactam; N1-Acetyl-tabtoxinine-beta-lactam; Sulfazecin; MM 42842; 3alpha-Hydroxy-3-aminoacylmonobactamic acid

## Related pathways
- Alanine, aspartate and glutamate metabolism; Glycine, serine and threonine metabolism; Lysine biosynthesis; Phenylalanine, tyrosine and tryptophan biosynthesis
